GCA_013393365.1 (dienerlab/2026_strain_course): UDP-N-acetylmuramoyl-pentapeptide biosynthesis I (meso-diaminopimelate containing)
Organism: an organism or community that the file does not name
10 reactions and 8 genes.

reaction | equation | compartment | EC | gene rule | PMID
rxn00193_c0: glutamate racemase | L-Glutamate <=> D-Glutamate | cytosol | 5.1.1.3 | AP022321_1_251 | -
rxn02008_c0: UDP-N-acetylmuramoyl-L-alanine:D-glutamate ligase(ADP-forming) | ATP + D-Glutamate + UDP-N-acetylmuramoyl-L-alanine => Phosphate + H+ + ADP + UDP-N-acetylmuramoyl-L-alanyl-D-glutamate | cytosol | 6.3.2.9 | AP022321_1_710 | -
rxn02011_c0: UDP-N-acetylmuramoyl-L-alanyl-D-glutamate:(L)-meso-2,6-diaminoheptanedioate gamma-ligase (ADP-forming) | ATP + meso-2,6-Diaminopimelate + UDP-N-acetylmuramoyl-L-alanyl-D-glutamate => Phosphate + H+ + ADP + UDP-N-acetylmuramoyl-L-alanyl-D-gamma-glutamyl-meso-2-6-diaminopimelate | cytosol | 6.3.2.13 | AP022321_1_707 | -
rxn03164_c0: UDP-N-acetylmuramoyl-L-alanyl-D-glutamyl-meso-2,6-diaminoheptanedioate:D-alanyl-D-alanine ligase(ADP-forming) | ATP + Ala-Ala + UDP-N-acetylmuramoyl-L-alanyl-D-gamma-glutamyl-meso-2-6-diaminopimelate => Phosphate + H+ + ADP + UDP-N-acetylmuramoyl-L-alanyl-D-glutamyl-6-carboxy-L-lysyl-D-alanyl- D-alanine | cytosol | 6.3.2.10 | AP022321_1_708 | -
rxn00461_c0: Phosphoenolpyruvate:UDP-N-acetyl-D-glucosamine 1-carboxyvinyl-transferase | Phosphoenolpyruvate + UDP-N-acetylglucosamine => Phosphate + UDP-N-acetylglucosamine enolpyruvate | cytosol | 2.5.1.7 | AP022321_1_1284 | -
rxn02284_c0: UDP-N-acetylmuramate:NADP+ oxidoreductase | H+ + NADH + UDP-N-acetylglucosamine enolpyruvate => NAD + UDP-MurNAc | cytosol | 1.3.1.98 | AP022321_1_482 | -
rxn02286_c0: UDP-N-acetylmuramate:L-alanine ligase (ADP-forming) | ATP + L-Alanine + UDP-MurNAc => Phosphate + H+ + ADP + UDP-N-acetylmuramoyl-L-alanine | cytosol | 6.3.2.8 | AP022321_1_712 | -
rxn02285_c0: UDP-N-acetylmuramate:NADP+ oxidoreductase | H+ + NADPH + UDP-N-acetylglucosamine enolpyruvate => NADP + UDP-MurNAc | cytosol | 1.3.1.98 | AP022321_1_482 | -
rxn00851_c0: D-AlanineD-Alanine ligase (ADP-forming) | ATP + 2 D-Alanine => Phosphate + H+ + ADP + Ala-Ala | cytosol | 6.3.2.4 | AP022321_1_713 | -
rxn03140_c0: UDP-N-acetylmuramoyl-L-alanyl-D-glutamyl-L-lysine:alanyl-D-alanine ligase (ADP-forming) | ATP + Ala-Ala + UDP-N-acetylmuramoyl-L-alanyl-D-glutamyl-L-lysine => Phosphate + H+ + ADP + UDP-N-acetylmuramoyl-L-alanyl-D-glutamyl-L-lysyl-D-alanyl-D-alanine | cytosol | 6.3.2.10 | AP022321_1_708 | -